A KEGG organism pathway
Organism: Zymomonas mobilis subsp. mobilis NRRL B-12526 (Prokaryotes > Bacteria > Alphaproteobacteria > Zymomonas)
Genes are placed on KEGG's reference pathway by orthology. The organism may not use every step.

## Reaction sequence 1 (genes listed for only part of it)
1) IMP => Xanthosine 5'-phosphate. IMP + NAD+ + H2O <=> Xanthosine 5'-phosphate + NADH + H+ (R01130, EC 1.1.1.205). Catalysed by IMP dehydrogenase: guaB (A254_00030).
2) Xanthosine 5'-phosphate => GMP. ATP + Xanthosine 5'-phosphate + Ammonia <=> AMP + Diphosphate + GMP (R01230, EC 6.3.5.2). Catalysed by GMP synthase (glutamine-hydrolysing): guaA (A254_00072), A254_01325. Alternatively: ATP + Xanthosine 5'-phosphate + L-Glutamine + H2O <=> AMP + Diphosphate + GMP + L-Glutamate (R01231, EC 6.3.5.2). Catalysed by GMP synthase (glutamine-hydrolysing): guaA, A254_01325.
3) GMP <=> GDP. ATP + GMP <=> ADP + GDP (R00332, EC 2.7.4.8). Catalysed by guanylate kinase: gmk (A254_00833).
4) GDP <=> GTP. Reaction R00330. No gene is listed for this step.

## Reaction sequence 2 (genes listed for only part of it)
1) ADP => dADP. dADP + Thioredoxin disulfide + H2O <=> Thioredoxin + ADP (R02017, EC 1.17.4.1). Catalysed by ribonucleoside-diphosphate reductase alpha chain: nrdE2 (A254_00283); ribonucleoside-diphosphate reductase beta chain: nrdB (A254_00824).
2) dADP <=> dATP. Reaction R01137. No gene is listed for this step.
3) New starting compound: GDP => dGDP. dGDP + Thioredoxin disulfide + H2O <=> GDP + Thioredoxin (R02019, EC 1.17.4.1). Catalysed by ribonucleoside-diphosphate reductase alpha chain: nrdE2; ribonucleoside-diphosphate reductase beta chain: nrdB.
4) dGDP <=> dGTP. Reaction R01857. No gene is listed for this step.
5) New starting compound: CDP => dCDP. dCDP + Thioredoxin disulfide + H2O <=> Thioredoxin + CDP (R02024, EC 1.17.4.1). Catalysed by ribonucleoside-diphosphate reductase alpha chain: nrdE2; ribonucleoside-diphosphate reductase beta chain: nrdB.
6) dCDP <=> dCTP. Reaction R02326. No gene is listed for this step.
7) New starting compound: UDP <=> dUDP. dUDP + Thioredoxin disulfide + H2O <=> Thioredoxin + UDP (R02018, EC 1.17.4.1). Catalysed by ribonucleoside-diphosphate reductase alpha chain: nrdE2; ribonucleoside-diphosphate reductase beta chain: nrdB.
8) dUDP <=> dUTP. Reaction R02331. No gene is listed for this step.

## Reaction sequence 3 (genes listed for only part of it)
1) UDP <=> dUDP. Reaction R02018 (nrdE2, nrdB), as in step 7 of reaction sequence 2.
2) dUDP <=> dUTP. Reaction R02331. No gene is listed for this step.
3) dUTP => dUMP. dUTP + H2O <=> dUMP + Diphosphate (R02100, EC 3.6.1.23). Catalysed by dUTP diphosphatase: dut (A254_00142).
4) dUMP => dTMP. dUMP + 5,10-Methylenetetrahydrofolate <=> Dihydrofolate + dTMP (R02101, EC 2.1.1.45). Catalysed by thymidylate synthase: thyA (A254_01411).
5) dTMP => dTDP. ATP + dTMP <=> ADP + dTDP (R02094, EC 2.7.4.9). Catalysed by dTMP kinase: tmk (A254_00236).
6) dTDP <=> dTTP. Reaction R02093. No gene is listed for this step.

## Reaction sequence 4 (genes listed for only part of it)
1) AMP => IMP. Reaction R00181. No gene is listed for this step.
2) IMP => Inosine. IMP + H2O <=> Inosine + Orthophosphate (R01126, EC 3.1.3.5). Catalysed by 5'/3'-nucleotidase: surE (A254_00329).
3) From the substrate of step 1: AMP => Adenosine. AMP + H2O <=> Adenosine + Orthophosphate (R00183, EC 3.1.3.5). Catalysed by 5'/3'-nucleotidase: surE.
4) Adenosine => Inosine. Adenosine + H2O <=> Inosine + Ammonia (R01560, EC 3.5.4.4). Catalysed by adenosine deaminase: A254_00630; purine-nucleoside/S-methyl-5'-thioadenosine phosphorylase / adenosine deaminase: yfiH (A254_01438).
5) Inosine <=> Hypoxanthine. Inosine + Orthophosphate <=> Hypoxanthine + alpha-D-Ribose 1-phosphate (R01863, EC 2.4.2.1). Catalysed by purine-nucleoside/S-methyl-5'-thioadenosine phosphorylase / adenosine deaminase: yfiH.
6) Hypoxanthine => Xanthine. Reaction R01768 or R01769. No gene is listed for this step.
7) Xanthine => Urate. Reaction R02103 or R02107. No gene is listed for this step.

## Reaction sequence 5 (genes listed for only part of it)
1) IMP => N6-(1,2-Dicarboxyethyl)-AMP. GTP + IMP + L-Aspartate <=> GDP + Orthophosphate + N6-(1,2-Dicarboxyethyl)-AMP (R01135, EC 6.3.4.4). Catalysed by adenylosuccinate synthase: purA (A254_01473).
2) N6-(1,2-Dicarboxyethyl)-AMP => AMP. N6-(1,2-Dicarboxyethyl)-AMP <=> Fumarate + AMP (R01083, EC 4.3.2.2). Catalysed by adenylosuccinate lyase: purB (A254_00623).
3) AMP <=> ADP. ATP + AMP <=> 2 ADP (R00127, EC 2.7.4.3). Catalysed by adenylate kinase: adk (A254_00733).
4) ADP <=> ATP. Reaction R00331. No gene is listed for this step.

## Reaction sequence 6 (genes listed for only part of it)
1) UMP <=> UDP. ATP + UMP <=> ADP + UDP (R00158, EC 2.7.4.22). Catalysed by uridylate kinase: pyrH (A254_00177).
2) UDP <=> UTP. Reaction R00156. No gene is listed for this step.
3) UTP => CTP. ATP + UTP + Ammonia <=> ADP + Orthophosphate + CTP (R00571, EC 6.3.4.2). Catalysed by CTP synthase: pyrG (A254_00808). Alternatively: ATP + UTP + L-Glutamine + H2O <=> ADP + Orthophosphate + CTP + L-Glutamate (R00573, EC 6.3.4.2). Catalysed by CTP synthase: pyrG.
4) CTP <=> CDP. Reaction R00570. No gene is listed for this step.

## Reaction sequence 7 (genes listed for only part of it)
1) GMP => Guanosine. GMP + H2O <=> Guanosine + Orthophosphate (R01227, EC 3.1.3.5). Catalysed by 5'/3'-nucleotidase: surE.
2) Guanosine <=> Guanine. Guanosine + Orthophosphate <=> Guanine + alpha-D-Ribose 1-phosphate (R02147, EC 2.4.2.1). Catalysed by purine-nucleoside/S-methyl-5'-thioadenosine phosphorylase / adenosine deaminase: yfiH.
3) Guanine => Xanthine. Guanine + H2O <=> Xanthine + Ammonia (R01676, EC 3.5.4.3). Catalysed by guanine deaminase: guaD (A254_00372).
4) Xanthine => Urate. Reaction R02103 or R02107. No gene is listed for this step.

## Further reactions
  Adenine => Hypoxanthine. Adenine + H2O <=> Hypoxanthine + Ammonia (R01244, EC 3.5.4.2). Catalysed by adenine deaminase: A254_00343.
  dGTP => Deoxyguanosine. dGTP + H2O <=> Deoxyguanosine + Triphosphate (R01856, EC 3.1.5.1). Catalysed by dGTPase: A254_00462, dgt (A254_01659).
  dGMP => Deoxyguanosine. dGMP + H2O <=> Deoxyguanosine + Orthophosphate (R01968, EC 3.1.3.5). Catalysed by 5'/3'-nucleotidase: surE.
  dGMP <=> dGDP. ATP + dGMP <=> ADP + dGDP (R02090, EC 2.7.4.8). Catalysed by guanylate kinase: gmk.
  UMP => Uridine. UMP + H2O <=> Uridine + Orthophosphate (R00963, EC 3.1.3.5). Catalysed by 5'/3'-nucleotidase: surE.
  CMP => Cytidine. CMP + H2O <=> Cytidine + Orthophosphate (R00511, EC 3.1.3.5). Catalysed by 5'/3'-nucleotidase: surE.
  CMP <=> CDP. ATP + CMP <=> ADP + CDP (R00512, EC 2.7.4.25). Catalysed by CMP/dCMP kinase: cmk (A254_01377).
  Cytidine => Uridine. Cytidine + H2O <=> Uridine + Ammonia (R01878, EC 3.5.4.5). Catalysed by cytidine deaminase: cdd (A254_00442).
  dUMP => dUDP. ATP + dUMP <=> ADP + dUDP (R02098, EC 2.7.4.9). Catalysed by dTMP kinase: tmk.
  dUMP => Deoxyuridine. dUMP + H2O <=> Deoxyuridine + Orthophosphate (R02102, EC 3.1.3.5). Catalysed by 5'/3'-nucleotidase: surE.
  Deoxyuridine => dUMP. ATP + Deoxyuridine <=> ADP + dUMP (R02099, EC 2.7.1.21). Catalysed by thymidine kinase: tdk (A254_00718).
  dCMP => Deoxycytidine. dCMP + H2O <=> Deoxycytidine + Orthophosphate (R01664, EC 3.1.3.5). Catalysed by 5'/3'-nucleotidase: surE.
  dCMP <=> dCDP. ATP + dCMP <=> ADP + dCDP (R01665, EC 2.7.4.25). Catalysed by CMP/dCMP kinase: cmk.
  Deoxycytidine => Deoxyuridine. Deoxycytidine + H2O <=> Deoxyuridine + Ammonia (R02485, EC 3.5.4.5). Catalysed by cytidine deaminase: cdd.
  dCTP => dUTP. dCTP + H2O <=> dUTP + Ammonia (R02325, EC 3.5.4.13). Catalysed by dCTP deaminase: dcd (A254_00443).
  dTMP => Thymidine. dTMP + H2O <=> Thymidine + Orthophosphate (R01569, EC 3.1.3.5). Catalysed by 5'/3'-nucleotidase: surE.
  Thymidine => dTMP. ATP + Thymidine <=> ADP + dTMP (R01567, EC 2.7.1.21). Catalysed by thymidine kinase: tdk.
  dTTP => dTMP. dTTP + H2O <=> dTMP + Diphosphate (R11323, EC 3.6.1.9, 3.6.1.-). Catalysed by nucleoside triphosphate diphosphatase: mazG (A254_00231); nucleoside triphosphate pyrophosphatase: yhdE (A254_00304), maf (A254_01168).
  Adenosine <=> Adenine. Adenosine + Orthophosphate <=> Adenine + alpha-D-Ribose 1-phosphate (R01561, EC 2.4.2.1). Catalysed by purine-nucleoside/S-methyl-5'-thioadenosine phosphorylase / adenosine deaminase: yfiH.
  Xanthosine 5'-phosphate => Xanthosine. Xanthosine 5'-phosphate + H2O <=> Xanthosine + Orthophosphate (R02719, EC 3.1.3.5). Catalysed by 5'/3'-nucleotidase: surE.
  ATP => AMP. ATP + H2O <=> AMP + Diphosphate (R00087, EC 3.6.1.9). Catalysed by nucleoside triphosphate diphosphatase: mazG.
  ATP => dATP. ATP + Formate <=> dATP + CO2 + H2O (R11634, EC 1.1.98.6). Catalysed by ribonucleoside-triphosphate reductase (formate): nrdD (A254_00293).
  GTP => GMP. GTP + H2O <=> GMP + Diphosphate (R00426, EC 3.6.1.9). Catalysed by nucleoside triphosphate diphosphatase: mazG.
  GTP => dGTP. GTP + Formate <=> dGTP + CO2 + H2O (R11633, EC 1.1.98.6). Catalysed by ribonucleoside-triphosphate reductase (formate): nrdD.
  UTP => UMP. UTP + H2O <=> UMP + Diphosphate (R00662, EC 3.6.1.9, 3.6.1.-). Catalysed by nucleoside triphosphate diphosphatase: mazG; nucleoside triphosphate pyrophosphatase: yhdE, maf.
  UTP => dUTP. UTP + Formate <=> dUTP + CO2 + H2O (R11635, EC 1.1.98.6). Catalysed by ribonucleoside-triphosphate reductase (formate): nrdD.
  CTP => CMP. CTP + H2O <=> CMP + Diphosphate (R00515, EC 3.6.1.9, 3.6.1.-). Catalysed by nucleoside triphosphate diphosphatase: mazG; nucleoside triphosphate pyrophosphatase: yhdE, maf.
  CTP => dCTP. CTP + Formate <=> dCTP + CO2 + H2O (R11636, EC 1.1.98.6). Catalysed by ribonucleoside-triphosphate reductase (formate): nrdD.
  XTP => Xanthosine 5'-phosphate. XTP + H2O <=> Xanthosine 5'-phosphate + Diphosphate (R02720, EC 3.6.1.66). Catalysed by XTP/dITP diphosphohydrolase: A254_01193.
  dITP => 2'-Deoxyinosine 5'-phosphate. dITP + H2O <=> 2'-Deoxyinosine 5'-phosphate + Diphosphate (R03531, EC 3.6.1.66). Catalysed by XTP/dITP diphosphohydrolase: A254_01193.
  2'-Deoxyinosine 5'-phosphate => Deoxyinosine. 2'-Deoxyinosine 5'-phosphate + H2O <=> Deoxyinosine + Orthophosphate (R12958, EC 3.1.3.5). Catalysed by 5'/3'-nucleotidase: surE.
  dAMP <=> dADP. ATP + dAMP <=> ADP + dADP (R01547, EC 2.7.4.3). Catalysed by adenylate kinase: adk.
  dAMP => Deoxyadenosine. dAMP + H2O <=> Deoxyadenosine + Orthophosphate (R02088, EC 3.1.3.5). Catalysed by 5'/3'-nucleotidase: surE.
  Deoxyadenosine => Deoxyinosine. Deoxyadenosine + H2O <=> Deoxyinosine + Ammonia (R02556, EC 3.5.4.4). Catalysed by adenosine deaminase: A254_00630.

The pathway described above: Nucleotide metabolism - Zymomonas mobilis subsp. mobilis NRRL B-12526
KEGG pathway zmr01232
Class: Pathway map
